A KEGG organism pathway
Organism: Sphingomonas sp. MM-1 (Prokaryotes > Bacteria > Alphaproteobacteria > Sphingomonas) (part 1 of 2)
Projected from a reference pathway through KEGG orthologs, so not all of it need apply to this organism.

## Reaction sequence 1
Step 1: Cob(II)yrinate a,c diamide => Adenosyl cobyrinate a,c diamide. 2 ATP + 2 Cob(II)yrinate a,c diamide + [Reduced NADPH---hemoprotein reductase] <=> 2 Triphosphate + 2 Adenosyl cobyrinate a,c diamide + [Oxidized NADPH---hemoprotein reductase] (R12184, EC 2.5.1.17). Catalysed by cob(I)alamin adenosyltransferase: G432_08885; cob(I)alamin adenosyltransferase: G432_15615.
Step 2: Adenosyl cobyrinate a,c diamide => Adenosyl cobyrinate hexaamide. Adenosyl cobyrinate a,c diamide + 4 L-Glutamine + 4 ATP + 4 H2O <=> Adenosyl cobyrinate hexaamide + 4 L-Glutamate + 4 Orthophosphate + 4 ADP (R05225, EC 6.3.5.10). Catalysed by adenosylcobyric acid synthase: G432_12825.
Step 3: Adenosyl cobyrinate hexaamide => Adenosyl cobinamide. ATP + Adenosyl cobyrinate hexaamide + (R)-1-Aminopropan-2-ol <=> ADP + Orthophosphate + Adenosyl cobinamide (R07302, EC 6.3.1.10). Catalysed by cobalamin biosynthesis protein CobC: G432_12815; adenosylcobinamide-phosphate synthase: G432_12820.
Step 4: Adenosyl cobinamide => Adenosyl cobinamide phosphate. Adenosyl cobinamide + ATP <=> Adenosyl cobinamide phosphate + ADP (R05221, EC 2.7.1.156). Catalysed by adenosylcobinamide kinase / adenosylcobinamide-phosphate guanylyltransferase: G432_10925. Alternatively: Adenosyl cobinamide + GTP <=> Adenosyl cobinamide phosphate + GDP (R06558, EC 2.7.1.156). Catalysed by adenosylcobinamide kinase / adenosylcobinamide-phosphate guanylyltransferase: G432_10925.
Alternative to steps 3-4: Adenosyl cobyrinate hexaamide => Adenosyl cobinamide phosphate. Adenosyl cobyrinate hexaamide + D-1-Aminopropan-2-ol O-phosphate + ATP <=> Adenosyl cobinamide phosphate + ADP + Orthophosphate (R06529, EC 6.3.1.10). Catalysed by cobalamin biosynthesis protein CobC: G432_12815; adenosylcobinamide-phosphate synthase: G432_12820.
Step 5: Adenosyl cobinamide phosphate => Adenosine-GDP-cobinamide. Adenosyl cobinamide phosphate + GTP <=> Adenosine-GDP-cobinamide + Diphosphate (R05222, EC 2.7.7.62). Catalysed by adenosylcobinamide kinase / adenosylcobinamide-phosphate guanylyltransferase: G432_10925.
Step 6: New starting compound: Dimethylbenzimidazole => N1-(5-Phospho-alpha-D-ribosyl)-5,6-dimethylbenzimidazole. Nicotinate D-ribonucleotide + Dimethylbenzimidazole <=> Nicotinate + N1-(5-Phospho-alpha-D-ribosyl)-5,6-dimethylbenzimidazole + H+ (R04148, EC 2.4.2.21). Catalysed by nicotinate-nucleotide--dimethylbenzimidazole phosphoribosyltransferase: G432_03930.
Step 7: N1-(5-Phospho-alpha-D-ribosyl)-5,6-dimethylbenzimidazole => alpha-Ribazole. N1-(5-Phospho-alpha-D-ribosyl)-5,6-dimethylbenzimidazole + H2O <=> alpha-Ribazole + Orthophosphate (R04594, EC 3.1.3.73). Catalysed by alpha-ribazole phosphatase: G432_03935; ribonuclease H / adenosylcobalamin/alpha-ribazole phosphatase: G432_21430.
Step 8: Adenosine-GDP-cobinamide + alpha-Ribazole => Cobamide coenzyme. Cobamide coenzyme + GMP <=> Adenosine-GDP-cobinamide + alpha-Ribazole (R05223, EC 2.7.8.26). Catalysed by adenosylcobinamide-GDP ribazoletransferase: G432_03940.

## Reaction sequence 2
Step 1: UMP <=> UDP. ATP + UMP <=> ADP + UDP (R00158, EC 2.7.4.22). Catalysed by uridylate kinase: pyrH (G432_04280).
Step 2: UDP <=> UTP. ATP + UDP <=> ADP + UTP (R00156, EC 2.7.4.6). Catalysed by nucleoside-diphosphate kinase: G432_02855.
Step 3: UTP => CTP. ATP + UTP + Ammonia <=> ADP + Orthophosphate + CTP (R00571, EC 6.3.4.2). Catalysed by CTP synthase: pyrG (G432_02605). Alternatively: ATP + UTP + L-Glutamine + H2O <=> ADP + Orthophosphate + CTP + L-Glutamate (R00573, EC 6.3.4.2). Catalysed by CTP synthase: pyrG.
Step 4: CTP <=> CDP. ATP + CDP <=> ADP + CTP (R00570, EC 2.7.4.6). Catalysed by nucleoside-diphosphate kinase: G432_02855.

## Reaction sequence 3
Step 1: L-Aspartate => Iminoaspartate. L-Aspartate + Oxygen <=> Iminoaspartate + Hydrogen peroxide (R00481, EC 1.4.3.16). Catalysed by L-aspartate oxidase: G432_11295.
Step 2: Iminoaspartate => Quinolinate. Quinolinate + 2 H2O + Orthophosphate <=> Iminoaspartate + Glycerone phosphate (R04292, EC 2.5.1.72). Catalysed by quinolinate synthase: G432_15510.
Step 3: Quinolinate => Nicotinate D-ribonucleotide. Nicotinate D-ribonucleotide + Diphosphate + CO2 <=> Quinolinate + 5-Phospho-alpha-D-ribose 1-diphosphate (R03348, EC 2.4.2.19). Catalysed by nicotinate-nucleotide pyrophosphorylase (carboxylating): G432_15515.
Step 4: Nicotinate D-ribonucleotide => Deamino-NAD+. ATP + Nicotinate D-ribonucleotide <=> Diphosphate + Deamino-NAD+ (R03005, EC 2.7.7.18). Catalysed by nicotinate-nucleotide adenylyltransferase: nadD (G432_04185).
Step 5: Deamino-NAD+ => NAD+. ATP + Deamino-NAD+ + Ammonia <=> AMP + Diphosphate + NAD+ (R00189, EC 6.3.1.5). Catalysed by NAD+ synthase: G432_09480.

## Reaction sequence 4
Step 1: Pantothenate => D-4'-Phosphopantothenate. ATP + Pantothenate <=> ADP + D-4'-Phosphopantothenate (R03018, EC 2.7.1.33). Catalysed by type I pantothenate kinase: G432_16125.
Step 2: D-4'-Phosphopantothenate => (R)-4'-Phosphopantothenoyl-L-cysteine. CTP + D-4'-Phosphopantothenate + L-Cysteine <=> CMP + Diphosphate + (R)-4'-Phosphopantothenoyl-L-cysteine (R04231, EC 6.3.2.5). Catalysed by phosphopantothenoylcysteine decarboxylase / phosphopantothenate---cysteine ligase: G432_15310.
Step 3: (R)-4'-Phosphopantothenoyl-L-cysteine => Pantetheine 4'-phosphate. (R)-4'-Phosphopantothenoyl-L-cysteine <=> Pantetheine 4'-phosphate + CO2 (R03269, EC 4.1.1.36). Catalysed by phosphopantothenoylcysteine decarboxylase / phosphopantothenate---cysteine ligase: G432_15310.
Step 4: Pantetheine 4'-phosphate => Dephospho-CoA. ATP + Pantetheine 4'-phosphate <=> Diphosphate + Dephospho-CoA (R03035, EC 2.7.7.3). Catalysed by pantetheine-phosphate adenylyltransferase: coaD (G432_12605).
Step 5: Dephospho-CoA => CoA. ATP + Dephospho-CoA <=> ADP + CoA (R00130, EC 2.7.1.24). Catalysed by dephospho-CoA kinase: coaE (G432_10230).

## Reaction sequence 5
Step 1: Pimeloyl-[acyl-carrier protein] => 8-Amino-7-oxononanoate. Pimeloyl-[acyl-carrier protein] + L-Alanine <=> 8-Amino-7-oxononanoate + Acyl-carrier protein + CO2 (R10124, EC 2.3.1.47). Catalysed by 8-amino-7-oxononanoate synthase: G432_04455, G432_07985.
Step 2: New starting compound: Pimeloyl-CoA => 8-Amino-7-oxononanoate. Pimeloyl-CoA + L-Alanine <=> 8-Amino-7-oxononanoate + CoA + CO2 (R03210, EC 2.3.1.47). Catalysed by 8-amino-7-oxononanoate synthase: G432_04455, G432_07985.
Step 3: 8-Amino-7-oxononanoate => 7,8-Diaminononanoate. S-Adenosyl-L-methionine + 8-Amino-7-oxononanoate <=> S-Adenosyl-4-methylthio-2-oxobutanoate + 7,8-Diaminononanoate (R03231, EC 2.6.1.62). Catalysed by adenosylmethionine---8-amino-7-oxononanoate aminotransferase: G432_08000.
Step 4: 7,8-Diaminononanoate => Dethiobiotin. ATP + 7,8-Diaminononanoate + CO2 <=> ADP + Orthophosphate + Dethiobiotin (R03182, EC 6.3.3.3). Catalysed by dethiobiotin synthetase: bioD (G432_07995).
Step 5: Dethiobiotin => Biotin. Dethiobiotin + Sulfur donor + 2 S-Adenosyl-L-methionine + 2 e- + 2 H+ <=> Biotin + 2 L-Methionine + 2 5'-Deoxyadenosine (R01078, EC 2.8.1.6). Catalysed by biotin synthase: G432_10965.

## Reaction sequence 6
Step 1: GTP => (8S)-3',8-Cyclo-7,8-dihydroguanosine 5'-triphosphate. GTP + S-Adenosyl-L-methionine + Reduced acceptor <=> (8S)-3',8-Cyclo-7,8-dihydroguanosine 5'-triphosphate + 5'-Deoxyadenosine + L-Methionine + Acceptor (R09394, EC 4.1.99.22). Catalysed by GTP 3',8-cyclase: G432_07140.
Step 2: (8S)-3',8-Cyclo-7,8-dihydroguanosine 5'-triphosphate => Precursor Z. (8S)-3',8-Cyclo-7,8-dihydroguanosine 5'-triphosphate + H2O <=> Precursor Z + Diphosphate (R11372, EC 4.6.1.17). Catalysed by cyclic pyranopterin monophosphate synthase: G432_02765.
Step 3: Precursor Z => Molybdopterin. Precursor Z + 2 Thiocarboxy-[sulfur-carrier protein] <=> Molybdopterin + 2 Sulfur-carrier protein (R09395, EC 2.8.1.12). Catalysed by molybdopterin synthase catalytic subunit: G432_13880.
Step 4: Molybdopterin => Adenylated molybdopterin. ATP + Molybdopterin <=> Diphosphate + Adenylated molybdopterin (R09726, EC 2.7.7.75). Catalysed by molybdopterin adenylyltransferase: G432_16005.
Step 5: Adenylated molybdopterin => Molybdoenzyme molybdenum cofactor. Adenylated molybdopterin + Molybdate <=> Molybdoenzyme molybdenum cofactor + AMP + H2O (R09735, EC 2.10.1.1). Catalysed by molybdopterin molybdotransferase: G432_02770.

## Reaction sequence 7
Step 1: IMP => N6-(1,2-Dicarboxyethyl)-AMP. GTP + IMP + L-Aspartate <=> GDP + Orthophosphate + N6-(1,2-Dicarboxyethyl)-AMP (R01135, EC 6.3.4.4). Catalysed by adenylosuccinate synthase: G432_17665.
Step 2: N6-(1,2-Dicarboxyethyl)-AMP => AMP. N6-(1,2-Dicarboxyethyl)-AMP <=> Fumarate + AMP (R01083, EC 4.3.2.2). Catalysed by adenylosuccinate lyase: G432_01195.
Step 3: AMP => ADP. ATP + AMP <=> 2 ADP (R00127, EC 2.7.4.3). Catalysed by adenylate kinase: adk (G432_08030).
Step 4: ADP => ATP. ATP + NDP <=> ADP + Nucleoside triphosphate (R00331, EC 2.7.4.6). Catalysed by nucleoside-diphosphate kinase: G432_02855.

## Reaction sequence 8
Step 1: Octanoyl-[acp] => [Lipoyl-carrier protein E2]-N6-octanoyl-L-lysine. Octanoyl-[acp] + Lipoyl-carrier protein E2 <=> [Lipoyl-carrier protein E2]-N6-octanoyl-L-lysine + Acyl-carrier protein (R12427, EC 2.3.1.181). Catalysed by lipoyl(octanoyl) transferase: G432_02065.
Step 2: [Lipoyl-carrier protein E2]-N6-octanoyl-L-lysine => Enzyme N6-(dihydrolipoyl)lysine. [Lipoyl-carrier protein E2]-N6-octanoyl-L-lysine + [Fe-S] cluster scaffold protein carrying a [4Fe-4S]2+ cluster + 2 S-Adenosyl-L-methionine + 2 Reduced [2Fe-2S] ferredoxin + 8 H+ <=> Enzyme N6-(dihydrolipoyl)lysine + [Fe-S] cluster scaffold protein + 2 Hydrogen sulfide + 4 Fe2+ + 2 L-Methionine + 2 5'-Deoxyadenosine + 2 Oxidized [2Fe-2S] ferredoxin (R12423, EC 2.8.1.8). Catalysed by lipoyl synthase: G432_01125.
Step 3: From the substrate of step 1: Octanoyl-[acp] => [Glycine cleavage system H]-N6-octanoyl-L-lysine. Octanoyl-[acp] + Glycine cleavage system H <=> [Glycine cleavage system H]-N6-octanoyl-L-lysine + Acyl-carrier protein (R12428, EC 2.3.1.181). Catalysed by lipoyl(octanoyl) transferase: G432_02065.
Step 4: [Glycine cleavage system H]-N6-octanoyl-L-lysine => Dihydrolipoylprotein. [Glycine cleavage system H]-N6-octanoyl-L-lysine + [Fe-S] cluster scaffold protein carrying a [4Fe-4S]2+ cluster + 2 S-Adenosyl-L-methionine + 2 Reduced [2Fe-2S] ferredoxin + 8 H+ <=> Dihydrolipoylprotein + [Fe-S] cluster scaffold protein + 2 Hydrogen sulfide + 4 Fe2+ + 2 L-Methionine + 2 5'-Deoxyadenosine + 2 Oxidized [2Fe-2S] ferredoxin (R12424, EC 2.8.1.8). Catalysed by lipoyl synthase: G432_01125.

## Reaction sequence 9
Step 1: L-Glutamate => gamma-L-Glutamyl-L-cysteine. ATP + L-Glutamate + L-Cysteine <=> ADP + Orthophosphate + gamma-L-Glutamyl-L-cysteine (R00894, EC 6.3.2.2). Catalysed by glutamate---cysteine ligase: G432_11415.
Step 2: gamma-L-Glutamyl-L-cysteine => Glutathione. ATP + gamma-L-Glutamyl-L-cysteine + Glycine <=> ADP + Orthophosphate + Glutathione (R00497, EC 6.3.2.3). Catalysed by glutathione synthase: G432_02525.

## Reaction sequence 10 (genes listed for only part of it)
Step 1: Malonyl-[acyl-carrier protein] => Malonyl-[acp] methyl ester. S-Adenosyl-L-methionine + Malonyl-[acyl-carrier protein] <=> S-Adenosyl-L-homocysteine + Malonyl-[acp] methyl ester (R09543, EC 2.1.1.197). Catalysed by malonyl-CoA O-methyltransferase: G432_07990.
Step 2: Malonyl-[acp] methyl ester => 3-Ketoglutaryl-[acp] methyl ester. Malonyl-[acp] methyl ester + Malonyl-[acyl-carrier protein] <=> 3-Ketoglutaryl-[acp] methyl ester + CO2 + Acyl-carrier protein (R10115, EC 2.3.1.179). Catalysed by 3-oxoacyl-[acyl-carrier-protein] synthase II: G432_01795.
Step 3: 3-Ketoglutaryl-[acp] methyl ester => 3-Hydroxyglutaryl-[acp] methyl ester. 3-Ketoglutaryl-[acp] methyl ester + NADPH + H+ <=> 3-Hydroxyglutaryl-[acp] methyl ester + NADP+ (R10116, EC 1.1.1.100). Catalysed by 3-oxoacyl-[acyl-carrier protein] reductase: G432_01050, G432_01805, G432_04840, G432_05395, G432_16295, G432_16465, G432_16585, G432_16945.
Step 4: 3-Hydroxyglutaryl-[acp] methyl ester => Enoylglutaryl-[acp] methyl ester. 3-Hydroxyglutaryl-[acp] methyl ester <=> Enoylglutaryl-[acp] methyl ester + H2O (R10117, EC 4.2.1.59). Catalysed by 3-hydroxyacyl-[acyl-carrier-protein] dehydratase: G432_04240.
Step 5: Enoylglutaryl-[acp] methyl ester => Glutaryl-[acp] methyl ester. Enoylglutaryl-[acp] methyl ester + NADPH + H+ <=> Glutaryl-[acp] methyl ester + NADP+ (R10118, EC 1.3.1.10). Catalysed by enoyl-[acyl-carrier protein] reductase I: G432_15220.
Step 6: Glutaryl-[acp] methyl ester => 3-Ketopimeloyl-[acp] methyl ester. Glutaryl-[acp] methyl ester + Malonyl-[acyl-carrier protein] <=> 3-Ketopimeloyl-[acp] methyl ester + CO2 + Acyl-carrier protein (R10119, EC 2.3.1.179). Catalysed by 3-oxoacyl-[acyl-carrier-protein] synthase II: G432_01795.
Step 7: 3-Ketopimeloyl-[acp] methyl ester => 3-Hydroxypimeloyl-[acp] methyl ester. 3-Ketopimeloyl-[acp] methyl ester + NADPH + H+ <=> 3-Hydroxypimeloyl-[acp] methyl ester + NADP+ (R10120, EC 1.1.1.100). Catalysed by 3-oxoacyl-[acyl-carrier protein] reductase: G432_01050, G432_01805, G432_04840, G432_05395, G432_16295, G432_16465, G432_16585, G432_16945.
Step 8: 3-Hydroxypimeloyl-[acp] methyl ester => Enoylpimeloyl-[acp] methyl ester. 3-Hydroxypimeloyl-[acp] methyl ester <=> Enoylpimeloyl-[acp] methyl ester + H2O (R10121, EC 4.2.1.59). Catalysed by 3-hydroxyacyl-[acyl-carrier-protein] dehydratase: G432_04240.
Step 9: Enoylpimeloyl-[acp] methyl ester => Pimeloyl-[acyl-carrier protein] methyl ester. Enoylpimeloyl-[acp] methyl ester + NADPH + H+ <=> Pimeloyl-[acyl-carrier protein] methyl ester + NADP+ (R10122, EC 1.3.1.10). Catalysed by enoyl-[acyl-carrier protein] reductase I: G432_15220.
Step 10: Pimeloyl-[acyl-carrier protein] methyl ester => Pimeloyl-[acyl-carrier protein]. Reaction R09725. No gene is listed for this step.

## Reaction sequence 11 (genes listed for only part of it)
Step 1: GTP => 2,5-Diamino-6-(5-phospho-D-ribosylamino)pyrimidin-4(3H)-one. GTP + 4 H2O <=> Formate + 2,5-Diamino-6-(5-phospho-D-ribosylamino)pyrimidin-4(3H)-one + 2 Orthophosphate (R00425, EC 3.5.4.25). Catalysed by GTP cyclohydrolase II: G432_09495; 3,4-dihydroxy 2-butanone 4-phosphate synthase / GTP cyclohydrolase II: G432_11095.
Step 2: 2,5-Diamino-6-(5-phospho-D-ribosylamino)pyrimidin-4(3H)-one => 5-Amino-6-(5'-phosphoribosylamino)uracil. 2,5-Diamino-6-(5-phospho-D-ribosylamino)pyrimidin-4(3H)-one + H2O <=> 5-Amino-6-(5'-phosphoribosylamino)uracil + Ammonia (R03459, EC 3.5.4.26). Catalysed by diaminohydroxyphosphoribosylaminopyrimidine deaminase / 5-amino-6-(5-phosphoribosylamino)uracil reductase: G432_11105.
Step 3: 5-Amino-6-(5'-phosphoribosylamino)uracil => 5-Amino-6-(5'-phospho-D-ribitylamino)uracil. 5-Amino-6-(5'-phospho-D-ribitylamino)uracil + NADP+ <=> 5-Amino-6-(5'-phosphoribosylamino)uracil + NADPH + H+ (R03458, EC 1.1.1.193). Catalysed by diaminohydroxyphosphoribosylaminopyrimidine deaminase / 5-amino-6-(5-phosphoribosylamino)uracil reductase: G432_11105.
Step 4: 5-Amino-6-(5'-phospho-D-ribitylamino)uracil => 5-Amino-6-(1-D-ribitylamino)uracil. Reaction R07280. No gene is listed for this step.
Step 5: New starting compound: D-Ribulose 5-phosphate => L-3,4-Dihydroxybutan-2-one 4-phosphate. D-Ribulose 5-phosphate <=> L-3,4-Dihydroxybutan-2-one 4-phosphate + Formate (R07281, EC 4.1.99.12). Catalysed by 3,4-dihydroxy 2-butanone 4-phosphate synthase / GTP cyclohydrolase II: G432_11095.
Step 6: 5-Amino-6-(1-D-ribitylamino)uracil + L-3,4-Dihydroxybutan-2-one 4-phosphate => 6,7-Dimethyl-8-(D-ribityl)lumazine. 5-Amino-6-(1-D-ribitylamino)uracil + L-3,4-Dihydroxybutan-2-one 4-phosphate <=> 6,7-Dimethyl-8-(D-ribityl)lumazine + 2 H2O + Orthophosphate (R04457, EC 2.5.1.78). Catalysed by 6,7-dimethyl-8-ribityllumazine synthase: ribH (G432_11090).
Step 7: 6,7-Dimethyl-8-(D-ribityl)lumazine => Riboflavin. 2 6,7-Dimethyl-8-(D-ribityl)lumazine <=> Riboflavin + 5-Amino-6-(1-D-ribitylamino)uracil (R00066, EC 2.5.1.9). Catalysed by riboflavin synthase: G432_11100.
Step 8: Riboflavin => FMN. ATP + Riboflavin <=> ADP + FMN (R00549, EC 2.7.1.26). Catalysed by riboflavin kinase / FMN adenylyltransferase: G432_09815.
Step 9: FMN => FAD. ATP + FMN <=> Diphosphate + FAD (R00161, EC 2.7.7.2). Catalysed by riboflavin kinase / FMN adenylyltransferase: G432_09815.

## Reaction sequence 12 (genes listed for only part of it)
Step 1: L-Glutamate => L-Glutamyl-tRNA(Glu). tRNA(Glu) + L-Glutamate + ATP <=> L-Glutamyl-tRNA(Glu) + Diphosphate + AMP (R05578, EC 6.1.1.17). Catalysed by glutamyl-tRNA synthetase: gltX (G432_02785), G432_09475.
Step 2: L-Glutamyl-tRNA(Glu) => (S)-4-Amino-5-oxopentanoate. Reaction R04109. No gene is listed for this step.
Step 3: (S)-4-Amino-5-oxopentanoate => 5-Aminolevulinate. Reaction R02272. No gene is listed for this step.
Step 4: 5-Aminolevulinate => Porphobilinogen. 2 5-Aminolevulinate <=> Porphobilinogen + 2 H2O (R00036, EC 4.2.1.24). Catalysed by porphobilinogen synthase: G432_13715.
Step 5: Porphobilinogen => Hydroxymethylbilane. 4 Porphobilinogen + H2O <=> Hydroxymethylbilane + 4 Ammonia (R00084, EC 2.5.1.61). Catalysed by hydroxymethylbilane synthase: hemC (G432_11715).
Step 6: Hydroxymethylbilane => Uroporphyrinogen III. Hydroxymethylbilane <=> Uroporphyrinogen III + H2O (R03165, EC 4.2.1.75). Catalysed by uroporphyrinogen-III synthase: G432_11710.
Step 7: Uroporphyrinogen III => Coproporphyrinogen III. Uroporphyrinogen III <=> Coproporphyrinogen III + 4 CO2 (R03197, EC 4.1.1.37). Catalysed by uroporphyrinogen decarboxylase: hemE (G432_10210).
Step 8: Coproporphyrinogen III => Protoporphyrinogen IX. Coproporphyrinogen III + Oxygen <=> Protoporphyrinogen IX + 2 CO2 + 2 H2O (R03220, EC 1.3.3.3). Catalysed by coproporphyrinogen III oxidase: G432_02050.
Step 9: Protoporphyrinogen IX => Protoporphyrin. Protoporphyrinogen IX + 3 Acceptor <=> Protoporphyrin + 3 Reduced acceptor (R12605, EC 1.3.99.-). Catalysed by protoporphyrinogen IX oxidase: G432_10205.
Step 10: Protoporphyrin => Heme. Protoporphyrin + Fe2+ <=> Heme + 2 H+ (R00310, EC 4.98.1.1). Catalysed by protoporphyrin/coproporphyrin ferrochelatase: G432_13240.

## Reaction sequence 13 (genes listed for only part of it)
Step 1: GTP => 2,5-Diamino-6-(5-phospho-D-ribosylamino)pyrimidin-4(3H)-one. Reaction R00425 (G432_09495, G432_11095), as in step 1 of reaction sequence 11.
Step 2: 2,5-Diamino-6-(5-phospho-D-ribosylamino)pyrimidin-4(3H)-one => Dihydroneopterin phosphate. Reaction R11072. No gene is listed for this step.
Step 3: Dihydroneopterin phosphate => 7,8-Dihydroneopterin. Reaction R04621. No gene is listed for this step.
Step 4: 7,8-Dihydroneopterin => 6-(Hydroxymethyl)-7,8-dihydropterin. 7,8-Dihydroneopterin <=> Glycolaldehyde + 6-(Hydroxymethyl)-7,8-dihydropterin (R03504, EC 4.1.2.25). Catalysed by 7,8-dihydroneopterin aldolase/epimerase/oxygenase: G432_15260.
Step 5: 6-(Hydroxymethyl)-7,8-dihydropterin => 6-Hydroxymethyl-7,8-dihydropterin diphosphate. ATP + 6-(Hydroxymethyl)-7,8-dihydropterin <=> AMP + 6-Hydroxymethyl-7,8-dihydropterin diphosphate (R03503, EC 2.7.6.3). Catalysed by 2-amino-4-hydroxy-6-hydroxymethyldihydropteridine diphosphokinase: G432_04600.
Step 6: From the product of step 4: 6-(Hydroxymethyl)-7,8-dihydropterin => Dihydropteroate. 6-(Hydroxymethyl)-7,8-dihydropterin + 4-Aminobenzoate <=> Dihydropteroate + H2O (R03066, EC 2.5.1.15). Catalysed by dihydropteroate synthase: G432_03235.
Step 7: From the product of step 5: 6-Hydroxymethyl-7,8-dihydropterin diphosphate => Dihydropteroate. 6-Hydroxymethyl-7,8-dihydropterin diphosphate + 4-Aminobenzoate <=> Diphosphate + Dihydropteroate (R03067, EC 2.5.1.15). Catalysed by dihydropteroate synthase: G432_03235.
Step 8: Dihydropteroate => Dihydrofolate. ATP + Dihydropteroate + L-Glutamate <=> ADP + Orthophosphate + Dihydrofolate (R02237, EC 6.3.2.12, 6.3.2.17). Catalysed by dihydrofolate synthase / folylpolyglutamate synthase: G432_01905.
Step 9: Dihydrofolate <=> Tetrahydrofolate. Tetrahydrofolate + NAD+ <=> Dihydrofolate + NADH + H+ (R00936, EC 1.5.1.3). Catalysed by dihydrofolate reductase: G432_09820. Alternatively: Tetrahydrofolate + NADP+ <=> Dihydrofolate + NADPH + H+ (R00939, EC 1.5.1.3). Catalysed by dihydrofolate reductase: G432_09820.

## Reaction sequence 14
Step 1: L-Glutamine => Carbamoyl phosphate. 2 ATP + L-Glutamine + HCO3- + H2O <=> 2 ADP + Orthophosphate + L-Glutamate + Carbamoyl phosphate (R00575, EC 6.3.5.5). Catalysed by carbamoyl-phosphate synthase large subunit: carB (G432_00690); carbamoyl-phosphate synthase small subunit: G432_00680.
Step 2: Carbamoyl phosphate => N-Carbamoyl-L-aspartate. Carbamoyl phosphate + L-Aspartate <=> Orthophosphate + N-Carbamoyl-L-aspartate (R01397, EC 2.1.3.2). Catalysed by aspartate carbamoyltransferase catalytic subunit: pyrB (G432_00710).

The pathway described above: Biosynthesis of cofactors - Sphingomonas sp. MM-1
KEGG pathway sphm01240
Class: Pathway map
